Organism: Saccharomyces cerevisiae
Category: Metabolic

## Summary
The biosynthesis of cardiolipin (CL) begins in the endoplasmic reticulum. Glycerone phosphate interacts with an NADPH resulting in the release of NADP and glycerol 3-phosphate. Glycerol 3-phosphate reacts with glycerol-3-phosphate O-acyltransferase resulting in the release of 1-acyl-sn-glycerol 3-phosphate (lysophosphatidic acid or LysoPA). The resulting compound reacts with an acyl-CoA via lysophosphatidate acyltransferase, resulting in the release of a phosphatidic acid (PA or 1,2-diacyl-sn-glycerol 3-phosphate). Phosphatidic acid is transported to the mitochondrial outer membrane. Once in, it gets transported into the mitochondrial inner membrane. The phosphatidic acid reacts with cytidine triphosphate through a phosphatidate cytidyltransferase resulting in the release of a CDP-diacylglycerol (CDP-DG). The resulting compound reacts with a glycerol 3-phosphate through a CDP-diacylglycerol-glycerol-3-phosphate 3-phosphatidyltransferase resulting in the release of cytidine monophosphate and phosphatidylglycerophosphate (PGP). PGP reacts with phosphatidylglycerophosphatase GEP4 resulting in the release of phosphatidylglycerol (PG). PG reacts with a CDP-DG through a cardiolipin synthase resulting in the release of CL and cytidine monophosphate. Cardiolipin remodelling begins with the removal of an acyl chain to form 1-monolysocardiolipin (1-MLCL) via the lipase Cld1p. This is followed by the enzyme Taz1p transferring an acyl chain from a phospholipid (e.g. phosphatidylcholine) to reform cardiolipin.

## Proteins
Glycerol-3-phosphate O-acyltransferase 2 (GPT2, P36148); Glycerol-3-phosphate O-acyltransferase 1 (SCT1, P32784); acyl-CoA:lyso-phospholipid acyltransferase (ALE1, Q08548); Probable 1-acyl-sn-glycerol-3-phosphate acyltransferase (SLC1, P33333); Lipase 4 (TGL4, P36165); Lysophosphatidic acid:oleoyl-CoA acyltransferase 1 (LOA1, Q06508); Lipase 5 (TGL5, Q12043); CDP-diacylglycerol--glycerol-3-phosphate 3-phosphatidyltransferase (PGS1, P25578); Phosphatidate cytidylyltransferase, mitochondrial (TAM41, P53230); Phosphatidylglycerophosphatase GEP4, mitochondrial (GEP4, P38812); Protein UPS1, mitochondrial (UPS1, Q05776); Mitochondrial distribution and morphology protein 34 (MDM34, P53083); Phosphatidate cytidylyltransferase (CDS1, P38221); Mitochondrial distribution and morphology protein 35 (MDM35, O60200); Maintenance of mitochondrial morphology protein 1 (MMM1, P41800); Mitochondrial distribution and morphology protein 10 (MDM10, P18409); Mitochondrial distribution and morphology protein 12 (MDM12, Q92328); Cardiolipin synthase (CMP-forming) (CRD1, Q07560); lipase Cldp1 (CENPK1137D_3078, N1P9W4); transacylase Taz1p (CENPK1137D_1833, N1NWI7)

## Metabolites
(2E)-Hexadecenoyl-CoA; 1-MLCL(0:0/16:0/16:0/16:0); 1-palmitoylglycerol 3-phosphate; 2-MLCL(16:0/16:0/16:0/0:0); CDP-DG(14:1(11Z)/14:1(9Z)); CDP-DG(15:0/23:1(11Z)); CL(14:1(11Z)/14:1(9Z)/15:0/23:1(11Z)); Coenzyme A; Cytidine monophosphate; Cytidine triphosphate; Glycerol 3-phosphate; Glycerone phosphate; Hydrogen Ion; NADP; NADPH; PA(14:1(11Z)/14:1(9Z)); PG(16:0/16:0); PGP(16:0/16:0); Palmityl-CoA; Phosphate; Pyrophosphate; Water

## Steps
1. Hydrogen Ion + Glycerone phosphate + NADPH => NADP + Glycerol 3-phosphate
2. (2E)-Hexadecenoyl-CoA + Glycerol 3-phosphate => Coenzyme A + 1-palmitoylglycerol 3-phosphate; enzyme: Glycerol-3-phosphate O-acyltransferase (GPT2, SCT1)
3. Palmityl-CoA + 1-palmitoylglycerol 3-phosphate => Coenzyme A + PA(14:1(11Z)/14:1(9Z)); enzyme: oleoyl-CoA: lysophosphatidate acyltransferase (LOA1, ALE1, TGL4, SLC1, TGL5)
4. Transport: PA(14:1(11Z)/14:1(9Z)) [Mitochondrial Outer Membrane] => PA(14:1(11Z)/14:1(9Z)) [Inner Membrane]; transporter: Ups1/Mdm35p heterodimer (UPS1, MDM35)
5. Transport: PA(14:1(11Z)/14:1(9Z)) [Endoplasmic Reticulum] => PA(14:1(11Z)/14:1(9Z)) [Mitochondrial Outer Membrane]; transporter: ERMES COMPLEX (MMM1, MDM12, MDM10, MDM34)
6. PA(14:1(11Z)/14:1(9Z)) + Cytidine triphosphate + Hydrogen Ion => CDP-DG(14:1(11Z)/14:1(9Z)) + Pyrophosphate; enzyme: Phosphatidate cytidylyltransferase (CDS1, TAM41); EC 2.7.7.41
7. CDP-DG(14:1(11Z)/14:1(9Z)) + Glycerol 3-phosphate => Cytidine monophosphate + PGP(16:0/16:0) + Hydrogen Ion; enzyme: CDP-diacylglycerol--glycerol-3-phosphate 3-phosphatidyltransferase (PGS1); EC 2.7.8.5
8. Water + PGP(16:0/16:0) => PG(16:0/16:0) + Phosphate; enzyme: Phosphatidylglycerophosphatase GEP4, mitochondrial (GEP4); EC 3.1.3.27
9. CDP-DG(15:0/23:1(11Z)) + PG(16:0/16:0) => Cytidine monophosphate + Hydrogen Ion + CL(14:1(11Z)/14:1(9Z)/15:0/23:1(11Z)); enzyme: Cardiolipin synthase (CMP-forming) (CRD1); EC 2.7.8.41
10. CL(14:1(11Z)/14:1(9Z)/15:0/23:1(11Z)) => CL(14:1(11Z)/14:1(9Z)/15:0/23:1(11Z)) (the change is not specified)
11. CL(14:1(11Z)/14:1(9Z)/15:0/23:1(11Z)) => 1-MLCL(0:0/16:0/16:0/16:0); enzyme: lipase Cldp1 (CENPK1137D_3078)
12. 1-MLCL(0:0/16:0/16:0/16:0) => 2-MLCL(16:0/16:0/16:0/0:0)
13. 2-MLCL(16:0/16:0/16:0/0:0) => 2-MLCL(16:0/16:0/16:0/0:0) (the change is not specified)
14. 2-MLCL(16:0/16:0/16:0/0:0) => CL(14:1(11Z)/14:1(9Z)/15:0/23:1(11Z)); enzyme: transacylase Taz1p (CENPK1137D_1833)

Pathway: Cardiolipin Biosynthesis CL(14:1(11Z)/14:1(9Z)/15:0/23:1(11Z)) (SMP0008684, PW009542)